# Metabolic pathways - Hordeum vulgare subsp. vulgare (domesticated barley) (part 10 of 10)
KEGG pathway hvg01100
Organism: Hordeum vulgare subsp. vulgare (domesticated barley) (Eukaryotes > Plants > Monocots > Grass family)
Derived from the reference map by orthology, which does not show that the pathway is active here.

## Further reactions
  Kaempferol <=> Dihydrokaempferol. Dihydrokaempferol + 2-Oxoglutarate + Oxygen <=> Kaempferol + Succinate + CO2 + H2O (R03126, EC 1.14.20.6). Catalysed by flavonol synthase: 123402731.
  4-Trimethylammoniobutanal <=> 4-Trimethylammoniobutanoate. 4-Trimethylammoniobutanal + NAD+ + H2O <=> 4-Trimethylammoniobutanoate + NADH + H+ (R03283, EC 1.2.1.3). Catalysed by aldehyde dehydrogenase (NAD+): 123403743, 123403750, 123403756, 123403936, 123404360, 123413388, 123427382, 123447931, 123452913; aldehyde dehydrogenase family 7 member A1: 123397407.
  1D-myo-Inositol 3,4,5,6-tetrakisphosphate <=> 1D-myo-Inositol 1,3,4,5,6-pentakisphosphate. ATP + 1D-myo-Inositol 3,4,5,6-tetrakisphosphate <=> ADP + 1D-myo-Inositol 1,3,4,5,6-pentakisphosphate (R03479, EC 2.7.1.134). Catalysed by inositol-1,3,4-trisphosphate 5/6-kinase / inositol-tetrakisphosphate 1-kinase: 123410001, 123416538, 123436322, 123447636, 123449242.
  2-Hydroxyglutarate <=> 2-Oxoglutarate. 2-Hydroxyglutarate + FAD <=> 2-Oxoglutarate + FADH2 (R03534, EC 1.1.99.2). Catalysed by 2-hydroxyglutarate dehydrogenase: 123444653.
  3'-AMP <=> Adenosine. 3'-AMP + H2O <=> Adenosine + Orthophosphate (R01562, EC 3.1.3.6). Catalysed by 5'/3'-nucleotidase: 123401783, 123444244.
  3'-UMP <=> Uridine. 3'-UMP + H2O <=> Uridine + Orthophosphate (R01877, EC 3.1.3.6). Catalysed by 5'/3'-nucleotidase: 123401783, 123444244.
  Cyanate <=> Carbamate. Cyanate + H+ + HCO3- <=> CO2 + Carbamate (R03546, EC 4.2.1.104). Catalysed by cyanate lyase: 123430673.
  Carbamate <=> Carbamoyl phosphate. ATP + Carbamate <=> ADP + Carbamoyl phosphate (R01395, EC 6.3.5.5). Catalysed by carbamoyl-phosphate synthase large subunit: 123443736; carbamoyl-phosphate synthase small subunit: 123394976.
  L-Selenocysteine <=> L-Alanine + Hydrogen selenide. L-Selenocysteine + Reduced acceptor <=> Hydrogen selenide + L-Alanine + Acceptor (R03599, EC 4.4.1.16). Catalysed by cysteine desulfurase / selenocysteine lyase: 123448081.
  (9Z,11E)-(13S)-13-Hydroperoxyoctadeca-9,11-dienoic acid <=> Linoleate. Linoleate + Oxygen <=> (9Z,11E)-(13S)-13-Hydroperoxyoctadeca-9,11-dienoic acid (R03626, EC 1.13.11.12). Catalysed by lipoxygenase: 123395664, 123401613, 123406258, 123410068, 123412610, 123426843, 123438693, 123449608.
  Linoleate <=> Phosphatidylcholine. Phosphatidylcholine + H2O <=> 1-Acyl-sn-glycero-3-phosphocholine + Linoleate (R07064, EC 3.1.1.4). Catalysed by secretory phospholipase A2: 123447382; TAG lipase / steryl ester hydrolase / phospholipase A2 / LPA acyltransferase: 123405177, 123444474, 123452930.
  Glutaminyl-tRNA <=> L-Glutamine. ATP + L-Glutamine + tRNA(Gln) <=> AMP + Diphosphate + Glutaminyl-tRNA (R03652, EC 6.1.1.18). Catalysed by glutaminyl-tRNA synthetase: 123442928.
  Aminoacetone <=> Methylglyoxal. Aminoacetone + H2O + Oxygen <=> Methylglyoxal + Ammonia + Hydrogen peroxide (R02529, EC 1.4.3.21). Catalysed by primary-amine oxidase: 123403406, 123424564, 123426997, 123447059, 123449536.
  Tryparedoxin <=> Tryparedoxin disulfide. 2'-Deoxyribonucleoside diphosphate + Tryparedoxin disulfide + H2O <=> Ribonucleoside diphosphate + Tryparedoxin (R08363, EC 1.17.4.1). Catalysed by ribonucleoside-diphosphate reductase subunit M1: 123401811, 123407082; ribonucleoside-diphosphate reductase subunit M2: 123407608.
  Protein lysine <=> Protein N6-methyl-L-lysine. Protein lysine + S-Adenosyl-L-methionine <=> Protein N6-methyl-L-lysine + S-Adenosyl-L-homocysteine (R03875, EC 2.1.1.354, 2.1.1.355, 2.1.1.356, 2.1.1.357, 2.1.1.368, 2.1.1.369, 2.1.1.60). Catalysed by [histone H3]-lysine9 N-trimethyltransferase EHMT: 123395002, 123396766, 123399490, 123405127, 123426092, 123440802, 123445308, 123446631, 123450390; [histone H3]-lysine4/36 N-trimethyltransferase SMYD: 123447356; [histone H3]-lysine27 N-trimethyltransferase EZH2: 123411881, 123448823; [histone H3]-lysine36 N-dimethyltransferase SETMAR: 123441932; calmodulin-lysine N-methyltransferase: 123449173; [histone H3]-lysine4 N-trimethyltransferase ATXR3: 123407444; [histone H3]-lysine9 N-dimethyltransferase: 123444171, 123448192, 123449520; [histone H3]-lysine27 N-methyltransferase: 123404956, 123442258.
  Protein N6-methyl-L-lysine <=> Protein N6,N6-dimethyl-L-lysine. S-Adenosyl-L-methionine + Protein N6-methyl-L-lysine <=> S-Adenosyl-L-homocysteine + Protein N6,N6-dimethyl-L-lysine (R04866, EC 2.1.1.354, 2.1.1.355, 2.1.1.356, 2.1.1.357, 2.1.1.368, 2.1.1.60). Catalysed by [histone H3]-lysine9 N-trimethyltransferase EHMT: 123395002, 123396766, 123399490, 123405127, 123426092, 123440802, 123445308, 123446631, 123450390; [histone H3]-lysine4/36 N-trimethyltransferase SMYD: 123447356; [histone H3]-lysine27 N-trimethyltransferase EZH2: 123411881, 123448823; [histone H3]-lysine36 N-dimethyltransferase SETMAR: 123441932; calmodulin-lysine N-methyltransferase: 123449173; [histone H3]-lysine4 N-trimethyltransferase ATXR3: 123407444; [histone H3]-lysine9 N-dimethyltransferase: 123444171, 123448192, 123449520.
  Protein N6,N6-dimethyl-L-lysine <=> Protein N6,N6,N6-trimethyl-L-lysine. S-Adenosyl-L-methionine + Protein N6,N6-dimethyl-L-lysine <=> S-Adenosyl-L-homocysteine + Protein N6,N6,N6-trimethyl-L-lysine (R04867, EC 2.1.1.354, 2.1.1.355, 2.1.1.356, 2.1.1.60). Catalysed by [histone H3]-lysine9 N-trimethyltransferase EHMT: 123395002, 123396766, 123399490, 123405127, 123426092, 123440802, 123445308, 123446631, 123450390; [histone H3]-lysine4/36 N-trimethyltransferase SMYD: 123447356; [histone H3]-lysine27 N-trimethyltransferase EZH2: 123411881, 123448823; calmodulin-lysine N-methyltransferase: 123449173; [histone H3]-lysine4 N-trimethyltransferase ATXR3: 123407444.
  Glutaminyl-tRNA <=> L-Glutamyl-tRNA(Gln). Glutaminyl-tRNA + L-Glutamate + Orthophosphate + ADP <=> L-Glutamyl-tRNA(Gln) + L-Glutamine + ATP + H2O (R03905, EC 6.3.5.7). Catalysed by aspartyl-tRNA(Asn)/glutamyl-tRNA(Gln) amidotransferase subunit B: 123401738; aspartyl-tRNA(Asn)/glutamyl-tRNA(Gln) amidotransferase subunit C: 123452074.
  1,4-beta-D-Xylan <=> UDP-D-xylose. UDP-D-xylose + 1,4-beta-D-Xylan <=> UDP + 1,4-beta-D-Xylan (R03928, EC 2.4.2.24). Catalysed by 1,4-beta-D-xylan synthase: 123452617.
  3'-CMP <=> Cytidine. 3'-CMP + H2O <=> Cytidine + Orthophosphate (R02370, EC 3.1.3.6). Catalysed by 5'/3'-nucleotidase: 123401783, 123444244.
  3-Hydroxyisovaleryl-CoA <=> 3-Methylcrotonyl-CoA. 3-Hydroxyisovaleryl-CoA <=> 3-Methylcrotonyl-CoA + H2O (R04137, EC 4.2.1.17). Catalysed by enoyl-CoA hydratase: 123448810.
  Globoside <=> alpha-D-Galactosyl-(1->4)-beta-D-galactosyl-(1->4)-beta-D-glucosyl-(1<->1)-ceramide. alpha-D-Galactosyl-(1->4)-beta-D-galactosyl-(1->4)-beta-D-glucosyl-(1<->1)-ceramide + N-Acetyl-D-galactosamine <=> Globoside + H2O (R04184, EC 3.2.1.52). Catalysed by hexosaminidase: 123429816, 123442922, 123445087, 123449290, 123452215.
  alpha-D-Galactosyl-(1->4)-beta-D-galactosyl-(1->4)-beta-D-glucosyl-(1<->1)-ceramide <=> Lactosylceramide. alpha-D-Galactosyl-(1->4)-beta-D-galactosyl-(1->4)-beta-D-glucosyl-(1<->1)-ceramide + H2O <=> D-Galactose + Lactosylceramide (R03618, EC 3.2.1.22). Catalysed by alpha-galactosidase: 123409945, 123424712, 123432356, 123452283.
  (2S,3S)-3-Hydroxy-2-methylbutanoyl-CoA <=> 2-Methylbut-2-enoyl-CoA. (2S,3S)-3-Hydroxy-2-methylbutanoyl-CoA <=> 2-Methylbut-2-enoyl-CoA + H2O (R04204, EC 4.2.1.17). Catalysed by enoyl-CoA hydratase: 123448810.
  2-Methylbut-2-enoyl-CoA <=> (S)-2-Methylbutanoyl-CoA. (S)-2-Methylbutanoyl-CoA + Acceptor <=> 2-Methylbut-2-enoyl-CoA + Reduced acceptor (R03172, EC 1.3.8.7). Catalysed by acyl-CoA dehydrogenase: 123424737.
  2-Aminoethylphosphonate <=> CMP-2-aminoethylphosphonate. CTP + 2-Aminoethylphosphonate <=> Diphosphate + CMP-2-aminoethylphosphonate (R04247, EC 2.7.7.14). Catalysed by ethanolamine-phosphate cytidylyltransferase: 123395982, 123444871, 123448111.
  CMP-2-aminoethylphosphonate <=> Diacylglyceryl-2-aminoethylphosphonate. CMP-2-aminoethylphosphonate + 1,2-Diacyl-sn-glycerol <=> CMP + Diacylglyceryl-2-aminoethylphosphonate (R04920, EC 2.7.8.1). Catalysed by ethanolaminephosphotransferase: 123402200, 123413608.
  O-1-Alk-1-enyl-2-acyl-sn-glycero-3-phosphoethanolamine <=> 1-Alkenyl-2-acylglycerol. O-1-Alk-1-enyl-2-acyl-sn-glycero-3-phosphoethanolamine + H2O <=> 1-Alkenyl-2-acylglycerol + Ethanolamine phosphate (R07381, EC 3.1.4.3). Catalysed by phospholipase C: 123409967, 123418825, 123439396, 123445551, 123453130.
  O-1-Alk-1-enyl-2-acyl-sn-glycero-3-phosphoethanolamine <=> 1-Alkenyl-2-acylglycerol. O-1-Alk-1-enyl-2-acyl-sn-glycero-3-phosphoethanolamine + CMP <=> 1-Alkenyl-2-acylglycerol + CDP-ethanolamine (R07384, EC 2.7.8.1). Catalysed by ethanolaminephosphotransferase: 123402200, 123413608.
  O-1-Alk-1-enyl-2-acyl-sn-glycero-3-phosphoethanolamine <=> 2-Acyl-1-(1-alkenyl)-sn-glycero-3-phosphate. O-1-Alk-1-enyl-2-acyl-sn-glycero-3-phosphoethanolamine + H2O <=> 2-Acyl-1-(1-alkenyl)-sn-glycero-3-phosphate + Ethanolamine (R07385, EC 3.1.4.4). Catalysed by phospholipase D1/2: 123397410, 123397779, 123398059, 123400213, 123404969, 123407044, 123435241, 123440700, 123443052, 123447423, 123448028, 123449129, 123449162.
  Phosphatidylinositol-3,4,5-trisphosphate <=> 1-Phosphatidyl-D-myo-inositol 4,5-bisphosphate. Phosphatidylinositol-3,4,5-trisphosphate + H2O <=> 1-Phosphatidyl-D-myo-inositol 4,5-bisphosphate + Orthophosphate (R04513, EC 3.1.3.67). Catalysed by phosphatidylinositol-3,4,5-trisphosphate 3-phosphatase and dual-specificity protein phosphatase PTEN: 123395495.
  D-Galactosyl-N-acetyl-D-galactosaminyl-(N-acetylneuraminyl)-D-galactosyl-D-glucosylceramide <=> N-Acetyl-D-galactosaminyl-(N-acetylneuraminyl)-D-galactosyl-D-glucosylceramide. D-Galactosyl-N-acetyl-D-galactosaminyl-(N-acetylneuraminyl)-D-galactosyl-D-glucosylceramide + H2O <=> N-Acetyl-D-galactosaminyl-(N-acetylneuraminyl)-D-galactosyl-D-glucosylceramide + D-Galactose (R04633, EC 3.2.1.23). Catalysed by beta-galactosidase: 123448314.
  N-Acetyl-D-galactosaminyl-(N-acetylneuraminyl)-D-galactosyl-D-glucosylceramide <=> GM3. N-Acetyl-D-galactosaminyl-(N-acetylneuraminyl)-D-galactosyl-D-glucosylceramide + H2O <=> GM3 + N-Acetyl-D-galactosamine (R04586, EC 3.2.1.52). Catalysed by hexosaminidase: 123429816, 123442922, 123445087, 123449290, 123452215.
  5-Hydroxyindoleacetaldehyde <=> 5-Hydroxyindoleacetate. 5-Hydroxyindoleacetaldehyde + NAD+ + H2O <=> 5-Hydroxyindoleacetate + H+ + NADH (R04903, EC 1.2.1.3). Catalysed by aldehyde dehydrogenase (NAD+): 123403743, 123403750, 123403756, 123403936, 123404360, 123413388, 123427382, 123447931, 123452913; aldehyde dehydrogenase family 7 member A1: 123397407.
  5-Hydroxykynurenamine <=> 5-Hydroxykynurenine. 5-Hydroxykynurenamine + CO2 <=> 5-Hydroxykynurenine (R04909, EC 4.1.1.28). Catalysed by aromatic-L-amino-acid/L-tryptophan decarboxylase: 123395782, 123405419, 123410774, 123411584, 123412543, 123412624, 123431051, 123431052, 123431053, 123439232, 123440596, 123440597, 123440599.
  L-Selenocystathionine <=> Selenohomocysteine. L-Selenocystathionine + H2O <=> Selenohomocysteine + Ammonia + Pyruvate (R04941, EC 4.4.1.13). Catalysed by cysteine-S-conjugate beta-lyase: 123409968.
  L-Selenomethionine <=> Se-Methylselenomethionine. S-Adenosyl-L-methionine + L-Selenomethionine <=> S-Adenosyl-L-homocysteine + Se-Methylselenomethionine (R04772, EC 2.1.1.12). Catalysed by methionine S-methyltransferase: 123452683.
  L-Selenomethionine <=> Selenomethionyl-tRNA(Met). ATP + L-Selenomethionine + tRNA(Met) <=> AMP + Diphosphate + Selenomethionyl-tRNA(Met) (R04773, EC 6.1.1.10). Catalysed by methionyl-tRNA synthetase: 123449359.
  GA1 <=> GA2. GA1 + H2O <=> GA2 + D-Galactose (R05112, EC 3.2.1.23). Catalysed by beta-galactosidase: 123448314.
  GA2 <=> Lactosylceramide. GA2 + H2O <=> Lactosylceramide + N-Acetyl-D-galactosamine (R03492, EC 3.2.1.52). Catalysed by hexosaminidase: 123429816, 123442922, 123445087, 123449290, 123452215.
  Guanosine 3'-phosphate <=> Guanosine. Guanosine 3'-phosphate + H2O <=> Guanosine + Orthophosphate (R02148, EC 3.1.3.6). Catalysed by 5'/3'-nucleotidase: 123401783, 123444244.
  trans-3-Chloroacrylic acid <=> trans-3-Chloroallyl aldehyde. trans-3-Chloroallyl aldehyde + H2O <=> trans-3-Chloroacrylic acid + 2 H+ (R05237, EC 1.2.1.3). Catalysed by aldehyde dehydrogenase (NAD+): 123403743, 123403750, 123403756, 123403936, 123404360, 123413388, 123427382, 123447931, 123452913.
  trans-3-Chloroallyl aldehyde <=> trans-3-Chloro-2-propene-1-ol. trans-3-Chloro-2-propene-1-ol + NAD+ <=> trans-3-Chloroallyl aldehyde + NADH + H+ (R05233, EC 1.1.1.1). Catalysed by alcohol dehydrogenase: 123397145, 123403823; S-(hydroxymethyl)glutathione dehydrogenase / alcohol dehydrogenase: 123402137, 123429680, 123447177, 123449668.
  cis-3-Chloroacrylic acid <=> cis-3-Chloroallyl aldehyde. cis-3-Chloroallyl aldehyde + H2O <=> cis-3-Chloroacrylic acid + 2 H+ (R05238, EC 1.2.1.3). Catalysed by aldehyde dehydrogenase (NAD+): 123403743, 123403750, 123403756, 123403936, 123404360, 123413388, 123427382, 123447931, 123452913.
  cis-3-Chloroallyl aldehyde <=> cis-3-Chloro-2-propene-1-ol. cis-3-Chloro-2-propene-1-ol + NAD+ <=> cis-3-Chloroallyl aldehyde + NADH + H+ (R05234, EC 1.1.1.1). Catalysed by alcohol dehydrogenase: 123397145, 123403823; S-(hydroxymethyl)glutathione dehydrogenase / alcohol dehydrogenase: 123402137, 123429680, 123447177, 123449668.
  Chloroacetic acid <=> Chloroacetaldehyde. Chloroacetaldehyde + NAD+ + H2O <=> Chloroacetic acid + NADH + H+ (R05286, EC 1.2.1.3). Catalysed by aldehyde dehydrogenase (NAD+): 123403743, 123403750, 123403756, 123403936, 123404360, 123413388, 123427382, 123447931, 123452913.
  1-Phosphatidyl-1D-myo-inositol 3,5-bisphosphate <=> 1-Phosphatidyl-1D-myo-inositol 3-phosphate. ATP + 1-Phosphatidyl-1D-myo-inositol 3-phosphate <=> ADP + 1-Phosphatidyl-1D-myo-inositol 3,5-bisphosphate (R05802, EC 2.7.1.150). Catalysed by 1-phosphatidylinositol-3-phosphate 5-kinase: 123396129, 123409935, 123410610, 123413479, 123425544, 123428564, 123444760, 123448528.
  L-Allothreonine <=> Glycine. L-Allothreonine <=> Glycine + Acetaldehyde (R06171, EC 4.1.2.48). Catalysed by threonine aldolase: 123427241, 123430695, 123447432, 123449904.
  1-(1-Alkenyl)-sn-glycero-3-phosphoethanolamine <=> O-1-Alk-1-enyl-2-acyl-sn-glycero-3-phosphoethanolamine. O-1-Alk-1-enyl-2-acyl-sn-glycero-3-phosphoethanolamine + H2O <=> 1-(1-Alkenyl)-sn-glycero-3-phosphoethanolamine + Carboxylate (R07379, EC 3.1.1.4). Catalysed by secretory phospholipase A2: 123447382; TAG lipase / steryl ester hydrolase / phospholipase A2 / LPA acyltransferase: 123405177, 123444474, 123452930.
  3-Dehydroteasterone <=> Teasterone. Teasterone <=> 3-Dehydroteasterone (R07444, EC 1.14.-.-). Catalysed by steroid 3-oxidase: 123442877.
  Cathasterone <=> 6-Oxocampestanol. 6-Oxocampestanol + Oxygen + NADPH <=> Cathasterone + NADP+ + H2O (R07430, EC 1.14.13.-). Catalysed by steroid 22S-hydroxylase: 123449233.
  Campestanol <=> 6-Deoxocathasterone. Campestanol + Oxygen + [Reduced NADPH---hemoprotein reductase] <=> 6-Deoxocathasterone + [Oxidized NADPH---hemoprotein reductase] + H2O (R07454, EC 1.14.14.178). Catalysed by steroid 22S-hydroxylase: 123449233; steroid 22S-hydroxylase: 123426969.
  Typhasterol <=> Castasterone. Typhasterol + NADPH + H+ + Oxygen <=> Castasterone + NADP+ + H2O (R07470, EC 1.14.-.-). Catalysed by typhasterol/6-deoxotyphasterol 2alpha-hydroxylase: 123395353, 123395410, 123396059, 123413001, 123430737, 123431322.
  9-cis-Retinol <=> 9-cis-Retinal. 9-cis-Retinol + NADP+ <=> 9-cis-Retinal + NADPH + H+ (R08383, EC 1.1.1.-). Catalysed by dehydrogenase/reductase SDR family member 4: 123399934.
  N-Acetyl-D-galactosamine <=> N-Acetyl-alpha-D-galactosamine 1-phosphate. N-Acetyl-D-galactosamine + ATP <=> N-Acetyl-alpha-D-galactosamine 1-phosphate + ADP (R08967, EC 2.7.1.157). Catalysed by N-acetylgalactosamine kinase: 123453193.
  Chlorophyll b <=> Chlorophyllide b. Chlorophyllide b + Phytyl diphosphate <=> Chlorophyll b + Diphosphate (R09067, EC 2.5.1.62). Catalysed by chlorophyll/bacteriochlorophyll a synthase: 123441047.
  Chlorophyll b <=> Chlorophyllide b. Chlorophyll b + H2O <=> Chlorophyllide b + Phytol (R09068, EC 3.1.1.14). Catalysed by chlorophyllase: 123442869.
  7(1)-Hydroxychlorophyll a <=> Chlorophyll a. 7(1)-Hydroxychlorophyll a + 2 Reduced ferredoxin + 2 H+ <=> Chlorophyll a + 2 Oxidized ferredoxin + H2O (R09071, EC 1.17.7.2). Catalysed by 7-hydroxymethyl chlorophyll a reductase: 123399523.
  Links Long-chain acyl-CoA and CoA. Long-chain acyl-CoA + H2O <=> Long-chain fatty acid + CoA (R09450, EC 3.1.2.2). Catalysed by acyl-coenzyme A thioesterase 1/2/4: 123427532.
  Linamarin <=> Acetone cyanohydrin. Linamarin + H2O <=> Acetone cyanohydrin + beta-D-Glucose (R10040, EC 3.2.1.21). Catalysed by beta-glucosidase: 123399848, 123412946, 123440401, 123445336; beta-glucosidase: 123398362; beta-glucosidase: 123447343, 123447344.
  Very-long-chain (3R)-3-hydroxyacyl-CoA <=> Very-long-chain 3-oxoacyl-CoA. Very-long-chain (3R)-3-hydroxyacyl-CoA + NADP+ <=> Very-long-chain 3-oxoacyl-CoA + NADPH + H+ (R10826, EC 1.1.1.330). Catalysed by 17beta-estradiol 17-dehydrogenase / very-long-chain 3-oxoacyl-CoA reductase: 123406287, 123409076, 123446668.
  1-Phosphatidyl-1D-myo-inositol 3,5-bisphosphate <=> 1-Phosphatidyl-1D-myo-inositol 5-phosphate. 1-Phosphatidyl-1D-myo-inositol 3,5-bisphosphate + H2O <=> 1-Phosphatidyl-1D-myo-inositol 5-phosphate + Orthophosphate (R10928, EC 3.1.3.95). Catalysed by myotubularin-related protein 1/2: 123403543, 123411735.
  (S)-2-Aminobutanoate <=> 2-Oxobutanoate. (S)-2-Aminobutanoate + 2-Oxoglutarate <=> 2-Oxobutanoate + L-Glutamate (R10991, EC 2.6.1.42). Catalysed by branched-chain amino acid aminotransferase: 123449947.
  (S)-2-Aminobutanoate <=> 2-Oxobutanoate. L-Alanine + 2-Oxobutanoate <=> Pyruvate + (S)-2-Aminobutanoate (R10992, EC 2.6.1.44). Catalysed by alanine-glyoxylate transaminase / (R)-3-amino-2-methylpropionate-pyruvate transaminase: 123444782, 123449571.
  (S)-2-Aminobutanoate <=> gamma-L-Glutamyl-L-2-aminobutyrate. ATP + L-Glutamate + (S)-2-Aminobutanoate <=> ADP + Orthophosphate + gamma-L-Glutamyl-L-2-aminobutyrate (R10993, EC 6.3.2.2). Catalysed by glutamate---cysteine ligase: 123414717.
  1-Phosphatidyl-1D-myo-inositol 3,5-bisphosphate <=> 1-Phosphatidyl-1D-myo-inositol 3-phosphate. 1-Phosphatidyl-1D-myo-inositol 3,5-bisphosphate + H2O <=> 1-Phosphatidyl-1D-myo-inositol 3-phosphate + Orthophosphate (R12124, EC 3.1.3.-). Catalysed by phosphatidylinositol 3,5-bisphosphate 5-phosphatase: 123401296, 123410150, 123413578, 123449625.
  Polyprenol <=> Dolichol. Dolichol + NADP+ <=> Polyprenol + NADPH + H+ (R12299, EC 1.3.1.94). Catalysed by 3-oxo-5-alpha-steroid 4-dehydrogenase 3 / polyprenol reductase: 123427442.
  Dolichol <=> Dolichyl phosphate. CTP + Dolichol <=> CDP + Dolichyl phosphate (R01018, EC 2.7.1.108). Catalysed by dolichol kinase: 123401092.
  Dolichal <=> ditrans,polycis-Polyprenal. Dolichal + NADP+ <=> ditrans,polycis-Polyprenal + NADPH + H+ (R13444, EC 1.3.1.94). Catalysed by 3-oxo-5-alpha-steroid 4-dehydrogenase 3 / polyprenol reductase: 123427442.
  C22972 <=> C22966 + Hexadecanoic acid. C22972 + H2O <=> C22966 + Hexadecanoic acid (R12687, EC 3.-.-.-). Catalysed by GPI inositol-deacylase: 123400085.
  C22966 <=> C22967. C22966 + H2O <=> C22967 + Unsaturated fatty acid (R13395, EC 3.1.1.-). Catalysed by post-GPI attachment to proteins factor 3: 123394962, 123449908, 123450018.
  Daidzin <=> Daidzein. Daidzin + H2O <=> Daidzein + beta-D-Glucose (R13051, EC 3.2.1.21). Catalysed by beta-glucosidase: 123398362; beta-glucosidase: 123447343, 123447344.
  Acyl-[acyl-carrier protein] + Malonyl-[acyl-carrier protein] <=> 3-Oxoacyl-[acyl-carrier protein] + CO2 + Acyl-carrier protein (R02768, EC 2.3.1.179). Catalysed by 3-oxoacyl-[acyl-carrier-protein] synthase II: 123402956, 123407529, 123425303, 123426826, 123429550, 123429551, 123448566.

## Other genes on the map
  123407479: ubiquinol-cytochrome c reductase cytochrome c1 subunit [K00413]
  123441836: ubiquinol-cytochrome c reductase subunit 9 [K00419]
  123402935: H+-transporting ATPase [K01535; EC 7.1.2.1]
  123409219: H+-transporting ATPase [K01535; EC 7.1.2.1]
  123411883: H+-transporting ATPase [K01535; EC 7.1.2.1]
  123428077: H+-transporting ATPase [K01535; EC 7.1.2.1]
  123442553: H+-transporting ATPase [K01535; EC 7.1.2.1]
  123447201: H+-transporting ATPase [K01535; EC 7.1.2.1]
  123449631: H+-transporting ATPase [K01535; EC 7.1.2.1]
  123450140: H+-transporting ATPase [K01535; EC 7.1.2.1]
  123450892: H+-transporting ATPase [K01535; EC 7.1.2.1]
  123452089: H+-transporting ATPase [K01535; EC 7.1.2.1]
  123422840: ATP synthase subunit a, chloroplastic [K02108]
  123448996: F-type H+-transporting ATPase subunit b [K02109]
  atpF (4525126): F-type H+-transporting ATPase subunit b [K02109]
  atpH (4525125): F-type H+-transporting ATPase subunit c [K02110]
  123402736: F-type H+-transporting ATPase subunit delta [K02113]
  atpE (4525185): F-type H+-transporting ATPase subunit epsilon [K02114]
  123425909: F-type H+-transporting ATPase subunit gamma [K02115]
  123416997: ATP synthase subunit 9, mitochondrial [K02128]
  123449418: ATP synthase subunit beta, mitochondrial-like [K02133; EC 7.1.2.2]
  123426078: F-type H+-transporting ATPase subunit delta [K02134]
  123444428: F-type H+-transporting ATPase subunit epsilon [K02135]
  123428245: F-type H+-transporting ATPase subunit gamma [K02136]
  123402581: F-type H+-transporting ATPase subunit O [K02137]
  123426649: F-type H+-transporting ATPase subunit d [K02138]
  123425756: V-type H+-transporting ATPase subunit H [K02144]
  123413431: V-type H+-transporting ATPase subunit A [K02145; EC 7.1.2.2]
  123443779: V-type H+-transporting ATPase subunit d [K02146]
  123406953: V-type proton ATPase subunit B 1 [K02147]
  123452666: V-type proton ATPase subunit C-like [K02148]
  123413913: V-type proton ATPase subunit E [K02150]
  123443687: V-type H+-transporting ATPase subunit F [K02151]
  123427724: V-type H+-transporting ATPase subunit G [K02152]
  123409800: V-type H+-transporting ATPase subunit e [K02153]
  123444969: V-type proton ATPase subunit a1 [K02154]
  123395270: V-type proton ATPase 16 kDa proteolipid subunit-like [K02155]
  123447536: cytochrome c oxidase assembly protein subunit 11 [K02258]
  123402726: cytochrome c oxidase assembly protein subunit 17 [K02260]
  123416989: cytochrome c oxidase subunit 3 [K02262]
  123452435: cytochrome c oxidase subunit 6a [K02266]
  petA (4525192): apocytochrome f [K02634]
  petB (4525079): cytochrome b6 [K02635]
  petD (4525080): cytochrome b6-f complex subunit 4 [K02637]
  123411665: plastocyanin [K02638]
  petG (4525057): cytochrome b6-f complex subunit 5 [K02640]
  123452874: photosystem I subunit II [K02692]
  123453065: photosystem I subunit IV [K02693]
  123452500: photosystem I subunit III [K02694]
  123450083: photosystem I subunit VI [K02695]
  psaI (4525189): photosystem I subunit VIII [K02696]
  psaJ (4525069): photosystem I subunit IX [K02697]
  123426271: photosystem I subunit X [K02698]
  123442593: photosystem I subunit XI [K02699]
  123424775: photosystem I subunit PsaN [K02701]
  psbB (4525075): photosystem II CP47 chlorophyll apoprotein [K02704]
  psbE (4525055): photosystem II cytochrome b559 subunit alpha [K02707]
  psbF (4525054): photosystem II cytochrome b559 subunit beta [K02708]
  psbH (4525078): photosystem II PsbH protein [K02709]
  psbK (4525148): photosystem II PsbK protein [K02712]
  psbT (4525076): photosystem II PsbT protein [K02718]
  123411185: photosystem II PsbY protein [K02723]
  123444787: photosystem II 22kDa protein [K03542]
  123443856: V-type H+-transporting ATPase 21kDa proteolipid subunit [K03661]
  123425515: NADH dehydrogenase (ubiquinone) Fe-S protein 4 [K03937]
  123411736: NADH dehydrogenase (ubiquinone) Fe-S protein 5 [K03938]
  123410654: NADH dehydrogenase (ubiquinone) Fe-S protein 6 [K03939]
  123444541: NADH dehydrogenase (ubiquinone) 1 alpha subcomplex subunit 1 [K03945]
  123426435: NADH dehydrogenase (ubiquinone) 1 alpha subcomplex subunit 2 [K03946]
  123448806: NADH dehydrogenase (ubiquinone) 1 alpha subcomplex subunit 5 [K03949]
  123425075: NADH dehydrogenase (ubiquinone) 1 alpha subcomplex subunit 6 [K03950]
  123448890: NADH dehydrogenase (ubiquinone) 1 alpha subcomplex subunit 8 [K03952]
  123401508: NADH dehydrogenase (ubiquinone) 1 alpha subcomplex subunit 9 [K03953]
  123449787: NADH dehydrogenase (ubiquinone) 1 beta subcomplex subunit 7 [K03963]
  123411276: NADH dehydrogenase (ubiquinone) 1 beta subcomplex subunit 9 [K03965]
  123436338: NADH dehydrogenase (ubiquinone) 1 beta subcomplex subunit 10 [K03966]
  123444124: GPI-anchor transamidase subunit GAA1 [K05289]
  123402957: GPI-anchor transamidase subunit K [K05290]
  123405896: GPI-anchor transamidase subunit K [K05290]
  123445143: GPI-anchor transamidase subunit S [K05291]
  123403684: GPI-anchor transamidase subunit T [K05292]
  123448071: GPI-anchor transamidase subunit T [K05292]
  123395087: GPI-anchor transamidase subunit U [K05293]
  123425388: GPI-anchor transamidase subunit U [K05293]
  123448714: photosystem II Psb27 protein [K08902]
  123429836: cytochrome c6 [K08906]
  123410658: light-harvesting complex I chlorophyll a/b binding protein 1 [K08907]
  123397504: light-harvesting complex I chlorophyll a/b binding protein 2 [K08908]
  123425578: light-harvesting complex I chlorophyll a/b binding protein 2 [K08908]
  123401080: light-harvesting complex I chlorophyll a/b binding protein 3 [K08909]
  123398322: light-harvesting complex I chlorophyll a/b binding protein 4 [K08910]
  123404545: light-harvesting complex I chlorophyll a/b binding protein 5 [K08911]
  123403763: chlorophyll a-b binding protein of LHCII type 1-like [K08912]
  123400105: light-harvesting complex II chlorophyll a/b binding protein 2 [K08913]
  123425700: light-harvesting complex II chlorophyll a/b binding protein 3 [K08914]
  123425713: light-harvesting complex II chlorophyll a/b binding protein 4 [K08915]
  123447837: light-harvesting complex II chlorophyll a/b binding protein 5 [K08916]
  123426891: light-harvesting complex II chlorophyll a/b binding protein 6 [K08917]
  123436971: NADH dehydrogenase (ubiquinone) 1 alpha subcomplex subunit 12 [K11352]
  123449458: NADH dehydrogenase (ubiquinone) 1 alpha subcomplex subunit 13 [K11353]
  123397671: light-harvesting complex II chlorophyll a/b binding protein 7 [K14172]
  123396075: alpha-1,4-fucosyltransferase [K14412; EC 2.4.1.65]
  123424529: membrane-bound O-acyltransferase GUP1_2 [K25162]

## Modules complete in this genome
  Lysine biosynthesis, DAP aminotransferase pathway, aspartate => lysine (M00527)
  Jasmonic acid biosynthesis (M00113)
  Valine/isoleucine biosynthesis, pyruvate => valine / 2-oxobutanoate => isoleucine (M00019)
  Serine biosynthesis, glycerate-3P => serine (M00020)
  Cysteine biosynthesis, serine => cysteine (M00021)
  Shikimate pathway, phosphoenolpyruvate + erythrose-4P => chorismate (M00022)
  Tryptophan biosynthesis, chorismate => tryptophan (M00023)
  Riboflavin biosynthesis, plants and bacteria, GTP => riboflavin/FMN/FAD (M00125)
  Tetrahydrofolate biosynthesis, GTP => THF (M00126)
  Ethylene biosynthesis, methionine => ethylene (M00368)
  C10-C20 isoprenoid biosynthesis, plants (M00366)
  Histidine biosynthesis, PRPP => histidine (M00026)
  Ornithine biosynthesis, glutamate => ornithine (M00028)
  Pyrimidine degradation, uracil => beta-alanine, thymine => 3-aminoisobutanoate (M00046)
  De novo purine biosynthesis, PRPP + glutamine => IMP (M00048)
  Adenine ribonucleotide biosynthesis, IMP => ADP,ATP (M00049)
  Guanine ribonucleotide biosynthesis, IMP => GDP,GTP (M00050)
  Inositol phosphate metabolism, Ins(1,3,4)P3 => phytate (M00132)
  Polyamine biosynthesis, arginine => ornithine => putrescine (M00134)
  Deoxyribonucleotide biosynthesis, ADP/GDP/CDP/UDP => dATP/dGTP/dCTP/dUTP (M00053)
  Methionine salvage pathway (M00034)
  Leucine degradation, leucine => acetoacetate + acetyl-CoA (M00036)
  beta-Oxidation, acyl-CoA synthesis (M00086)
  Flavanone biosynthesis, phenylalanine => naringenin (M00137)
  Monolignol biosynthesis, phenylalanine/tyrosine => monolignol (M00039)
  Tyrosine degradation, tyrosine => homogentisate (M00044)
  NADH dehydrogenase (ubiquinone) Fe-S protein/flavoprotein complex, mitochondria (M00143)
  NAD(P)H:quinone oxidoreductase, chloroplasts and cyanobacteria (M00145)
  Citrate cycle, first carbon oxidation, oxaloacetate => 2-oxoglutarate (M00010)
  Citrate cycle, second carbon oxidation, 2-oxoglutarate => oxaloacetate (M00011)
  Glyoxylate cycle (M00012)
  Glycolysis, core module involving three-carbon compounds (M00002)
  Gluconeogenesis, oxaloacetate => fructose-6P (M00003)
  PRPP biosynthesis, ribose-5P => PRPP (M00005)
  Glycolysis (Embden-Meyerhof pathway), glucose => pyruvate (M00001)
  NAD biosynthesis, aspartate => quinolinate => NAD (M00115)
  Pentose phosphate pathway, non-oxidative phase, fructose-6P => ribose-5P (M00007)
  Proline biosynthesis, glutamate => proline (M00015)
  Threonine biosynthesis, aspartate => homoserine => threonine (M00018)
  Coenzyme A biosynthesis, pantothenate => CoA (M00120)
  Heme biosynthesis, plants and bacteria, glutamate => heme (M00121)
  Biotin biosynthesis, pimeloyl-ACP/CoA => biotin (M00123)
  C5 isoprenoid biosynthesis, mevalonate pathway (M00095)
  C5 isoprenoid biosynthesis, non-mevalonate pathway (M00096)
  Acylglycerol degradation (M00098)
  Sphingosine biosynthesis (M00099)
  C4-dicarboxylic acid cycle, phosphoenolpyruvate carboxykinase type (M00170)
  C4-dicarboxylic acid cycle, NAD - malic enzyme type (M00171)
  C4-dicarboxylic acid cycle, NADP - malic enzyme type (M00172)
  UDP-Glc biosynthesis, Glc => UDP-Glc (M00549)
  Betaine biosynthesis, choline => betaine (M00555)
  Glycine cleavage system (M00621)
  Assimilatory nitrate reduction, nitrate => ammonia (M00531)
  N-glycosylation by oligosaccharyltransferase (M00072)
  N-glycan precursor trimming (M00073)
  Isoleucine biosynthesis, threonine => 2-oxobutanoate => isoleucine (M00570)
  F-type ATPase, prokaryotes and chloroplasts (M00157)
  Leucine biosynthesis, 2-oxoisovalerate => 2-oxoisocaproate (M00432)
  Fatty acid biosynthesis, initiation (M00082)
  Fatty acid biosynthesis, elongation (M00083)
  Photosystem II (M00161)
  CAM (Crassulacean acid metabolism), dark (M00168)
  Pyruvate oxidation, pyruvate => acetyl-CoA (M00307)
  beta-Oxidation (M00087)
  Triacylglycerol biosynthesis (M00089)
  Phosphatidylethanolamine (PE) biosynthesis, ethanolamine => PE (M00092)
  Ceramide biosynthesis (M00094)
  CAM (Crassulacean acid metabolism), light (M00169)
  Arginine biosynthesis, ornithine => arginine (M00844)
  Glycogen biosynthesis, glucose-1P => glycogen/starch (M00854)
  Lipoic acid biosynthesis, plants and bacteria, octanoyl-ACP => dihydrolipoyl-E2/H (M00881)
  Lipoic acid biosynthesis, eukaryotes, octanoyl-ACP => dihydrolipoyl-H (M00882)
  Molybdenum cofactor biosynthesis, GTP => molybdenum cofactor (M00880)
  UDP-GlcNAc biosynthesis, eukaryotes, Fru-6P => UDP-GlcNAc (M00892)
  Pyrimidine deoxyribonucleotide biosynthesis, UDP => dTTP (M00938)
  Gibberellin A12 biosynthesis, plants, GAPP => GA12 (M00927)
  Proline metabolism (M00972)
  Phytosterol biosynthesis, squalene 2,3-epoxide => campesterol/sitosterol (M00917)
  Phylloquinone biosynthesis, chorismate (+ phytyl-PP) => phylloquinol (M00932)
  Plastoquinone biosynthesis, homogentisate + solanesyl-PP => plastoquinol (M00933)
  Thiamine salvage pathway, HMP/HET => TMP (M00899)
  Melatonin biosynthesis, plants, tryptophan => serotonin => melatonin (M00936)
  UDP-L-Ara biosynthesis, L-Ala => UDP-L-Ala (M00998)
  UDP-Xyl/L-Ara biosynthesis, UDP-Glc => UDP-Xyl => UDP-L-Ala (M00997)
  Sulfoquinovosyldiacylglycerol (SQDG) biosynthesis, glucose-1P => SQDG (M01048)
  UDP-L-Rha biosynthesis, UDP-Glc => UDP-L-Rha (M01021)
  UDP-GlcA biosynthesis, myo-inositol => GlcA => UDP-GlcA (M00994)
  Xanthophyll cycle (M01046)
  UDP-GlcNAc biosynthesis, GlcNAc => UDP-GlcNAc (M01003)
  GDP-Man biosynthesis, Man => GDP-Man (M01015)
  Assimilatory sulfate reduction, plants, sulfate => H2S (M00987)
  Zeaxanthin biosynthesis, lycopene => beta-carotene => zeaxanthin (M01045)
  GDP-L-Fuc biosynthesis, L-Fuc => GDP-L-Fuc (M01001)
